One subsystem of Path2Models BMID000000141407, a genome-scale metabolic model of Nitrosomonas europaea (strain ATCC 19718 / NBRC 14298): 33 reactions and 36 genes.
The model assigns no subsystems; reactions are grouped by the KEGG pathway of their KEGG reaction, so a group may be only a fragment of its pathway. Arrows are two-way because the pipeline did not curate directions.

1. ATP:L-aspartate 4-phosphotransferase, EC 2.7.2.4
   ATP + L-aspartate(1-) <-> 4-phosphonato-L-aspartic acid(2-) + ADP  (intracellular)
   Genes: NE2132 or MetaCyc_GJNO_2173_MONOMER

2. L-Aspartate-4-semialdehyde:NADP+ oxidoreductase (phosphorylating), EC 1.2.1.11
   H(+) + 4-phosphonato-L-aspartic acid(2-) + NADPH <-> L-aspartate 4-semialdehyde + NADP(+) + phosphate  (intracellular)
   Genes: NE0689 or MetaCyc_GJNO_709_MONOMER

3. L-Homoserine:NAD+ oxidoreductase, EC 1.1.1.3
   H(+) + NADH(2-) + L-aspartate 4-semialdehyde <-> L-homoserine zwitterion + NAD(+)  (intracellular)
   Genes: NE2369

4. L-homoserine:NADP+ oxidoreductase, EC 1.1.1.3
   H(+) + L-aspartate 4-semialdehyde + NADPH <-> L-homoserine zwitterion + NADP(+)  (intracellular)
   Genes: NE2369 or MetaCyc_GJNO_2414_MONOMER

5. Acetyl-CoA:L-homoserine O-acetyltransferase, EC 2.3.1.31
   CoA + O-acetyl-L-homoserine zwitterion <-> acetyl-CoA(4-) + L-homoserine zwitterion  (intracellular)
   Genes: NE2186 or MetaCyc_GJNO_2227_MONOMER

6. acetyl-CoA:L-serine O-acetyltransferase, EC 2.3.1.30
   CoA + O-acetyl-L-serine zwitterion <-> acetyl-CoA(4-) + L-serine  (intracellular)
   Genes: NE0575 or NE1695 or MetaCyc_GJNO_595_MONOMER or MetaCyc_GJNO_1726_MONOMER

7. L-Serine hydro-lyase, EC 4.3.1.17
   2-aminoacrylic acid + H2O <-> L-serine  (intracellular)
   Genes: NE0380

8. S-methyl-5'-thioadenosine:phosphate S-methyl-5-thio-alpha-D-ribosyl-transferase, EC 2.4.2.28
   adenine + S-methyl-5-thio-alpha-D-ribose 1-phosphate(2-) <-> 5'-S-methyl-5'-thioadenosine + phosphate  (intracellular)
   Genes: NE1754

9. S-adenosylmethioninamine:putrescine 3-aminopropyltransferase, EC 2.5.1.16
   H(+) + spermidine(3+) + 5'-S-methyl-5'-thioadenosine <-> putrescine + S-adenosylmethioninaminium  (intracellular)
   Genes: NE0347 or MetaCyc_GJNO_358_MONOMER

10. S-adenosyl-L-methionine carboxy-lyase [(5-deoxy-5-adenosyl)(3-aminopropyl)methylsulfonium-forming], EC 4.1.1.50
   H(+) + S-adenosyl-L-methionine <-> CO(2) + S-adenosylmethioninaminium  (intracellular)
   Genes: NE0348 or MetaCyc_GJNO_359_MONOMER

11. S-adenosylmethioninamine:spermidine 3-aminopropyltransferase, EC 2.5.1.16, 2.5.1.22
   H(+) + 5'-S-methyl-5'-thioadenosine + spermine(4+) <-> spermidine(3+) + S-adenosylmethioninaminium  (intracellular)
   Genes: NE0347 or MetaCyc_GJNO_358_MONOMER

12. L-cystathionine L-homocysteine-lyase (deaminating; pyruvate-forming), EC 4.4.1.8
   H2O + L-cystathionine dizwitterion <-> homocysteine zwitterion + NH4(+) + pyruvate  (intracellular)
   Genes: NE2400

13. O4-succinyl-L-homoserine:hydrogen sulfide S-(3-amino-3-carboxypropyl)transferase, EC 2.5.1.-, 2.5.1.48, 4.2.99.9
   O-succinyl-L-homoserinate(1-) + hydrogen sulfide <-> homocysteine zwitterion + succinate(2-)  (intracellular)
   Genes: NE0700 or MetaCyc_GJNO_720_MONOMER

14. 5-Methyltetrahydrofolate:L-homocysteine S-methyltransferase, EC 2.1.1.13, 2.1.1.14
   L-methionine zwitterion + (6S)-5,6,7,8-tetrahydrofolate <-> homocysteine zwitterion + 5-methyltetrahydrofolate(2-)  (intracellular)
   Genes: NE1623 or NE1436 or MetaCyc_GJNO_1654_MONOMER

15. 5-Methyltetrahydropteroyltri-L-glutamate:L-homocysteine S-methyltransferase, EC 2.1.1.14
   homocysteine zwitterion + 5-methyltetrahydropteroyltri-L-glutamate(4-) <-> tetrahydropteroyltri-L-glutamate(4-) + L-methionine zwitterion  (intracellular)
   Genes: NE1436 or NE1623 or MetaCyc_GJNO_1466_MONOMER

16. ATP:L-methionine S-adenosyltransferase, EC 2.5.1.6
   H2O + ATP + L-methionine zwitterion <-> diphosphate(3-) + S-adenosyl-L-methionine + phosphate  (intracellular)
   Genes: NE0659 or MetaCyc_GJNO_679_MONOMER

17. S-Adenosyl-L-methionine:L-homocysteine S-methyltransferase, EC 2.1.1.-, 2.1.1.10
   H(+) + S-adenosyl-L-homocysteine + L-methionine zwitterion <-> homocysteine zwitterion + S-adenosyl-L-methionine  (intracellular)
   Genes: NE1436 or NE1623

18. S-Adenosyl-L-homocysteine hydrolase, EC 3.3.1.1
   S-adenosyl-L-homocysteine + H2O <-> homocysteine zwitterion + adenosine  (intracellular)
   Genes: NE0660 or MetaCyc_GJNO_680_MONOMER

19. O-acetyl-L-homoserine:hydrogen sulfide S-(3-amino-3-carboxypropyl)transferase, EC 2.5.1.49, 4.2.99.10, 4.2.99.8
   O-acetyl-L-homoserine zwitterion + hydrogen sulfide <-> homocysteine zwitterion + acetate  (intracellular)
   Genes: NE1697 or MetaCyc_GJNO_1728_MONOMER

20. O3-acetyl-L-serine:hydrogen-sulfide 2-amino-2-carboxyethyltransferase, EC 2.5.1.47, 2.5.1.49, 2.5.1.65, 4.2.99.8
   acetate + L-cysteine zwitterion <-> O-acetyl-L-serine zwitterion + hydrogen sulfide  (intracellular)
   Genes: NE1443 or MetaCyc_GJNO_1473_MONOMER

21. O3-Acetyl-L-serine acetate-lyase (adding hydrogen sulfide), EC 2.5.1.47, 2.5.1.48
   H(+) + S-sulfo-L-cysteine + acetate <-> trioxidosulfanidosulfate(1-) + O-acetyl-L-serine zwitterion  (intracellular)
   Genes: NE1443 or MetaCyc_GJNO_1473_MONOMER

22. O-acetyl-L-homoserine acetate-lyase (L-homocysteine forming), EC 2.5.1.49
   H(+) + thioredoxin + trioxidosulfanidosulfate(1-) + O-acetyl-L-homoserine zwitterion <-> homocysteine zwitterion + thioredoxin disulfide + acetate + HSO(3)(-)  (intracellular)
   Genes: NE1697

23. Trimethylaminoacetate:L-homosysteine S-methyltransferase, EC 2.1.1.5
   homocysteine zwitterion + betaine <-> N,N-dimethylglycine zwitterion + L-methionine zwitterion  (intracellular)
   Genes: NE1436 or NE1623

24. N-Formyl-L-methionine amidohydrolase, EC 3.5.1.31
   H2O + N-formyl-L-methioninate <-> formate + L-methionine zwitterion  (intracellular)
   Genes: MetaCyc_GJNO_2007_MONOMER

25. S-(5-deoxy-D-ribos-5-yl)-L-homocysteine homocysteine-lyase [(4S)-4,5-dihydroxypentan-2,3-dione-forming], EC 4.4.1.21
   homocysteine zwitterion + (S)-4,5-dihydroxypentane-2,3-dione <-> S-(5-deoxy-D-ribos-5-yl)-L-homocysteine zwitterion  (intracellular)

26. S-Adenosyl-L-homocysteine homocysteinylribohydrolase, EC 3.2.2.9
   adenine + S-(5-deoxy-D-ribos-5-yl)-L-homocysteine zwitterion <-> S-adenosyl-L-homocysteine + H2O  (intracellular)

27. L-Cysteine hydrogen-sulfide-lyase (deaminating; pyruvate-forming), EC 4.1.99.1, 4.4.1.1, 4.4.1.8
   H2O + L-cysteine zwitterion <-> H(+) + NH4(+) + pyruvate + hydrogen sulfide  (intracellular)
   Genes: NE2400

28. L-Cystine L-Cysteine-lyase (deaminating), EC 4.4.1.1, 4.4.1.8
   H2O + L-cystine zwitterion <-> NH4(+) + pyruvate + 3-disulfanyl-L-alanine zwitterion  (intracellular)
   Genes: NE2400

29. L-cysteate:2-oxoglutarate aminotransferase, EC 2.6.1.1
   2-oxoglutarate + L-cysteate(1-) <-> 3-sulfonatopyruvate(2-) + L-glutamate  (intracellular)
   Genes: NE0786 or MetaCyc_GJNO_807_MONOMER

30. 3-sulfino-L-alanine:2-oxoglutarate aminotransferase, EC 2.6.1.-, 2.6.1.1
   2-oxoglutarate + 3-sulfino-L-alanine <-> 3-sulfinyl-pyruvate + L-glutamate  (intracellular)
   Genes: NE0786

31. L-Cysteine:2-oxoglutarate aminotransferase, EC 2.6.1.1, 2.6.1.3
   2-oxoglutarate + L-cysteine zwitterion <-> 3-mercaptopyruvate + L-glutamate  (intracellular)
   Genes: NE0786

32. L-cysteine:2-oxoglutarate aminotransferase, EC 2.6.1.1
   2-oxoglutarate + L-cysteine zwitterion <-> 3-mercaptopyruvate + glutamate(1-)  (intracellular)
   Genes: NE0786

33. 5-Methylthio-5-deoxy-D-ribose-1-phosphate ketol-isomerase, EC 5.3.1.23
   S-methyl-5-thio-alpha-D-ribose 1-phosphate(2-) <-> S-methyl-5-thio-D-ribulose 1-phosphate(2-)  (intracellular)

Subsystem: Cysteine and methionine metabolism